Butanoate metabolism in Methylobacterium extorquens (strain CM4 / NCIMB 13688)
Subsystem of Path2Models BMID000000140590, a genome-scale metabolic model of Methylobacterium extorquens (strain CM4 / NCIMB 13688). It holds 21 reactions and 28 genes.
The model assigns no subsystems; reactions are grouped by the KEGG pathway of their KEGG reaction, so a group may be only a fragment of its pathway. Arrows are two-way because the pipeline did not curate directions.

1. (S)-3-Hydroxybutanoyl-CoA hydro-lyase (MNXR1863_i), EC 4.2.1.-, 4.2.1.116, 4.2.1.17, 4.2.1.55
   H2O + crotonoyl-CoA(4-) <=> (S)-3-hydroxybutanoyl-CoA(4-)  (intracellular)
   Genes: Mchl_3565 or Mchl_4607

2. (S)-3-Hydroxybutanoyl-CoA:NAD+ oxidoreductase (MNXR2899_i), EC 1.1.1.157, 1.1.1.211, 1.1.1.35
   H(+) + NADH(2-) + acetoacetyl-CoA(4-) <=> (S)-3-hydroxybutanoyl-CoA(4-) + NAD(+)  (intracellular)
   Genes: Mchl_3565 or Mchl_1824

3. (S)-3-Hydroxybutanoyl-CoA 3-epimerase (MNXR6494_i), EC 5.1.2.3
   (R)-3-hydroxybutanoyl-CoA(4-) <=> (S)-3-hydroxybutanoyl-CoA(4-)  (intracellular)
   Genes: Mchl_3565

4. (S)-3-Hydroxybutanoyl-CoA:NADP+ oxidoreductase (MNXR5688_i), EC 1.1.1.157, 1.1.1.35
   H(+) + acetoacetyl-CoA(4-) + NADPH <=> (S)-3-hydroxybutanoyl-CoA(4-) + NADP(+)  (intracellular)
   Genes: Mchl_1824 or Mchl_3565

5. Succinate-semialdehyde:NADP+ oxidoreductase (MNXR4910_i), EC 1.2.1.16, 1.2.1.79
   2 H(+) + succinate(2-) + NADPH <=> 4-oxobutanoate + H2O + NADP(+)  (intracellular)
   Genes: Mchl_4576

6. (R)-3-Hydroxybutanoyl-CoA:NADP+ oxidoreductase (MNXR11014_i), EC 1.1.1.36
   H(+) + acetoacetyl-CoA(4-) + NADPH <=> (R)-3-hydroxybutanoyl-CoA(4-) + NADP(+)  (intracellular)
   Genes: Mchl_3778

7. R04254 (MNXR36007_i), EC 2.3.1.-
   CoA + poly(3-hydroxybutyrate) <=> (R)-3-hydroxybutanoyl-CoA(4-)  (intracellular)
   Genes: Mchl_3413

8. Succinate-semialdehyde:NAD+ oxidoreductase (MNXR4909_i), EC 1.2.1.16, 1.2.1.24
   2 H(+) + NADH(2-) + succinate(2-) <=> 4-oxobutanoate + H2O + NAD(+)  (intracellular)
   Genes: Mchl_4576

9. (R)-3-Hydroxybutanoate:NAD+ oxidoreductase (MNXR943_i), EC 1.1.1.30
   (R)-3-hydroxybutanoate + NAD(+) <=> H(+) + NADH(2-) + acetoacetate  (intracellular)
   Genes: Mchl_5197

10. succinyl-CoA:acetoacetate CoA-transferase (MNXR3946_i), EC 2.8.3.5
   acetoacetate + succinyl-CoA(5-) <=> acetoacetyl-CoA(4-) + succinate(2-)  (intracellular)
   Genes: Mchl_3145 or Mchl_3146

11. Acetyl-CoA:acetyl-CoA C-acetyltransferase (MNXR341_i), EC 2.3.1.16, 2.3.1.9
   CoA + acetoacetyl-CoA(4-) <=> 2 acetyl-CoA(4-)  (intracellular)
   Genes: Mchl_3568 or Mchl_3777

12. Acetyl-CoA:formate C-acetyltransferase (MNXR4175_i), EC 1.97.1.4, 2.3.1.54
   CoA + pyruvate <=> acetyl-CoA(4-) + formate  (intracellular)
   Genes: Mchl_1930 or Mchl_3014 or Mchl_3015 or Mchl_3017 or Mchl_3018 or Mchl_4448

13. pyruvate:ferredoxin 2-oxidoreductase (CoA-acetylating) (MNXR56605_i), EC 1.2.7.-, 1.2.7.1
   H(+) + CO(2) + reduced ferredoxin + acetyl-CoA(4-) <=> CoA + oxidized ferredoxin + pyruvate  (intracellular)
   Genes: Mchl_1930 or Mchl_3014 or Mchl_3015 or Mchl_3017 or Mchl_3018 or Mchl_4448

14. 4-aminobutyrate transaminase (pyruvate dependent) (MNXR22781_i), EC 2.6.1.-, 2.6.1.96
   4-oxobutanoate + L-alanine zwitterion <=> 4-aminobutanoate + pyruvate  (intracellular)
   Genes: Mchl_3134

15. 4-aminobutanoate:2-oxoglutarate aminotransferase (MNXR30569_i), EC 2.6.1.19
   4-oxobutanoate + L-glutamate <=> 4-aminobutanoate + 2-oxoglutarate  (intracellular)
   Genes: Mchl_3134

16. pyruvate:pyruvate acetaldehydetransferase (decarboxylating) (MNXR392_i), EC 2.2.1.6, 4.1.3.18
   H(+) + 2 pyruvate <=> CO(2) + 2-acetyllactate  (intracellular)
   Genes: Mchl_5061 or Mchl_5349 or Mchl_5351

17. (R)-Malate:NAD+ oxidoreductase (decarboxylating) (MNXR3382_i), EC 1.1.1.83
   (R)-malate(2-) + NAD(+) <=> NADH(2-) + CO(2) + pyruvate  (intracellular)
   Genes: Mchl_5152

18. Butanoyl-CoA:(acceptor) 2,3-oxidoreductase (MNXR410_i), EC 1.3.1.44, 1.3.8.1, 1.3.99.2
   H(+) + NADH(2-) + crotonoyl-CoA(4-) <=> butanoyl-CoA + NAD(+)  (intracellular)
   Genes: Mchl_5058

19. Butanoyl-CoA:oxygen 2-oxidoreductase (MNXR54960_i), EC 1.3.3.6, 1.3.8.1, 1.3.8.7, 1.3.99.-, 1.3.99.2, 1.3.99.3
   H(+) + crotonoyl-CoA(4-) + FADH2 <=> H(+) + butanoyl-CoA + FAD  (intracellular)
   Genes: Mchl_5058

20. Succinate:ubiquinone oxidoreductase (MNXR35686_i), EC 1.3.5.1
   succinate(2-) + Ubiquinone <=> Ubiquinol + fumarate(2-)  (intracellular)
   Genes: Mchl_3892 or Mchl_3893 or Mchl_3894 or Mchl_3896

21. R05118 (MNXR36153_i), EC 3.1.1.75
   (R)-3-[(R)-3-hydroxybutanoyloxy]butanoate + Poly[(R)-3-hydroxybutanoate]x <=> H2O + poly(3-hydroxybutyrate)  (intracellular)
   Genes: Mchl_0605

Genes: Mchl_3565, Mchl_1824, Mchl_4607, Mchl_5058, Mchl_3568, Mchl_3777, Mchl_5197, Mchl_3145, Mchl_3146, Mchl_4576, Mchl_3134, Mchl_5061, Mchl_5349, Mchl_5351, Mchl_3778, Mchl_3413, Mchl_0605, Mchl_5152, Mchl_1930, Mchl_3014, Mchl_3015, Mchl_3017, Mchl_3018, Mchl_4448, Mchl_3892, Mchl_3893, Mchl_3894, Mchl_3896